One subsystem of AGORA2 Escherichia coli PCN033, a genome-scale metabolic model of Escherichia coli PCN033, version 2.01: 25 reactions and 32 genes.

reaction | equation | compartment | EC | gene rule | PMID
aconitase (half-reaction A, Citrate hydro-lyase) | Citrate <-> cis-Aconitate + H2O | cytosol | 4.2.1.3 | PPECC33_RS00630 or (PPECC33_RS07190 and PPECC33_RS07190) | -
aconitase (half-reaction B, Isocitrate hydro-lyase) | cis-Aconitate + H2O <-> Isocitrate | cytosol | 4.2.1.3 | PPECC33_RS00630 or (PPECC33_RS07190 and PPECC33_RS07190) | -
isocitrate dehydrogenase NAD irreversible | Isocitrate + NAD+ -> 2-Oxoglutarate + CO2 + NADH | cytosol | - | - | -
2-oxoglutarate dehydrogenase | 2-Oxoglutarate + H+ + Thiamine diphosphate -> 3-Carboxy-1-hydroxypropyl-ThPP + CO2 | cytosol | 1.2.4.2 | 1001989.3.105_13.peg or 1001989.3.624_11.peg or 1001989.3.625_12.peg | -
3-Carboxy-1-hydroxypropyl-ThPP:lipoamide | 3-Carboxy-1-hydroxypropyl-ThPP + lipoamide <-> S-Succinyldihydrolipoamide + Thiamine diphosphate | cytosol | 1.2.4.2 | 1001989.3.105_13.peg or 1001989.3.624_11.peg or 1001989.3.625_12.peg | -
Isocitrate Dehydrogenase (NADP) | Isocitrate + NADP+ -> 2-Oxoglutarate + CO2 + NADPH | cytosol | 1.1.1.42 | 1001989.3.1036_7.peg | -
Isocitrate lyase | Isocitrate -> glyoxylate + Succinate | cytosol | 4.1.3.1 | 1001989.3.3989_41.peg | -
succinate dehydrogenase | FAD + Succinate -> FADH2 + Fumarate | cytosol | - | - | -
fumarate reductase | Fumarate + Menaquinol 8 -> Menaquinone 8 + Succinate | cytosol | 1.3.99.1 | 1001989.3.4144_26.peg or 1001989.3.4145_24.peg | -
Malate dehydrogenase (menaquinone 8 as acceptor) | L-malate + Menaquinone 8 -> Menaquinol 8 + Oxaloacetate | cytosol | 1.1.5.4 | 1001989.3.2086_40.peg | -
Malate Dehydrogenase | L-malate + NAD+ <-> H+ + NADH + Oxaloacetate | cytosol | 1.1.1.299, 1.1.1.37 | 1001989.3.3157_38.peg or 1001989.3.683_38.peg | -
Oxaloacetate synthase, reversible | Citrate + CoA + H+ <-> Acetyl-CoA + H2O + Oxaloacetate | cytosol | 2.3.3.1, 2.3.3.3, 4.1.3.7 | 1001989.3.619.peg | -
phosphoenolpyruvate carboxykinase | ATP + Oxaloacetate -> ADP + CO2 + Phosphoenolpyruvate | cytosol | 4.1.1.49 | - | -
succinate dehydrogenase (irreversible) (menaquinone8) | Menaquinone 8 + Succinate -> Fumarate + Menaquinol 8 | cytosol | - | 1001989.3.620_29.peg or 1001989.3.621_33.peg | -
fumarate reductase | 2-Demethylmenaquinol 8 + Fumarate -> 2-Demethylmenaquinone 8 + Succinate | cytosol | 1.3.99.1 | 1001989.3.4144_26.peg or 1001989.3.4145_24.peg | -
succinate dehydrogenase (irreversible) | Ubiquinone-8 + Succinate -> Fumarate + Ubiquinol-8 | cytosol | 1.3.5.2 | 1001989.3.620_29.peg or 1001989.3.621_33.peg | -
fumarate reductase | Fumarate + Ubiquinol-8 -> Ubiquinone-8 + Succinate | cytosol | 1.3.99.1 | - | -
succinyl-CoA synthetase (ADP-forming) | ATP + CoA + Succinate <-> ADP + phosphate + Succinyl-CoA | cytosol | 6.2.1.5 | 1001989.3.626_21.peg or 1001989.3.627_20.peg | -
succinyl-CoA:enzyme N6-(dihydrolipoyl)lysine S-succinyltransferase, irreversible | dihydrolipoamide + Succinyl-CoA -> S-Succinyldihydrolipoamide + CoA | cytosol | - | 1001989.3.105_13.peg or 1001989.3.624_11.peg or 1001989.3.625_12.peg | -
Fumarase | Fumarate + H2O <-> L-malate | cytosol | 4.2.1.2 | 1001989.3.1481_36.peg or 1001989.3.4111_34.peg or 1001989.3.4129_36.peg or 1001989.3.4682_37.peg | -
(S)-Malate:FAD oxidoreductase, irreversible | FAD + L-malate -> FADH2 + Oxaloacetate | cytosol | - | PPECC33_RS11900 | -
Malate dehydrogenase (ubiquinone 8 as acceptor) | L-malate + Ubiquinone-8 -> Oxaloacetate + Ubiquinol-8 | cytosol | 1.1.5.4 | 1001989.3.2086_40.peg | -
malic enzyme (NAD) | L-malate + NAD+ -> CO2 + NADH + Pyruvate | cytosol | 1.1.1.38 | PPECC33_RS08045 | -
Citrate Lyase | Citrate -> Acetate + Oxaloacetate | cytosol | 4.1.3.6 | PPECC33_RS03225 or PPECC33_RS03220 or PPECC33_RS03230 | -
succinate dehyrdogenase | FADH2 + Ubiquinone-8 <-> FAD + Ubiquinol-8 | cytosol | 1.3.99.1 | ((PPECC33_RS22975 or PPECC33_RS03680) and (PPECC33_RS22980 or PPECC33_RS03675)) or PPECC33_RS03665 or PPECC33_RS03670 | -

Genes: 1001989.3.105_13.peg, 1001989.3.624_11.peg, 1001989.3.625_12.peg, PPECC33_RS00630, PPECC33_RS07190, PPECC33_RS03225, PPECC33_RS03220, PPECC33_RS03230, 1001989.3.4144_26.peg, 1001989.3.4145_24.peg, 1001989.3.1481_36.peg, 1001989.3.4111_34.peg, 1001989.3.4129_36.peg, 1001989.3.4682_37.peg, 1001989.3.1036_7.peg, 1001989.3.3989_41.peg, PPECC33_RS11900, 1001989.3.3157_38.peg, 1001989.3.683_38.peg, 1001989.3.2086_40.peg, PPECC33_RS08045, 1001989.3.619.peg, PPECC33_RS22975, PPECC33_RS03680, PPECC33_RS22980, PPECC33_RS03675, PPECC33_RS03665, PPECC33_RS03670, 1001989.3.620_29.peg, 1001989.3.621_33.peg, 1001989.3.626_21.peg, 1001989.3.627_20.peg

Subsystem: Citric acid cycle